One subsystem of 1313.39228 (emmamglass/Bacterial_Pathogens_GENRE_Database), a genome-scale metabolic model of an organism or community that the file does not name: 11 reactions and 4 genes.
The model file names no subsystems; reactions are grouped by the subsystem or pathway that their identifiers have in BiGG, VMH, KEGG or MetaCyc, so a group may be only a fragment of its pathway.
The model names genes by KEGG entries, such as sne:SPN23F00820. These are probably homologs, not this organism's own genes.

1. rxn03706, EC 1.13.11.2
   4-Chlorocatechol + O2 -> 5-Chloro-2-hydroxymuconic semialdehyde + H+  (cytosol)
   Genes: sne:SPN23F00820

2. 4-carboxymethylenebut-2-en-4-olide lactonohydrolase, EC 3.1.1.45
   trans-4-Carboxymethylenebut-2-en-4-olide + H2O <-> Maleylacetate + H+  (cytosol)
   Genes: llu:AKJ09_01258

3. 4-Carboxymethylenebut-2-en-4-olide lactonohydrolase, EC 3.1.1.45
   4-Carboxymethylenebut-2-en-4-olide + H2O <-> H+ + Maleylacetate  (cytosol)
   Genes: llu:AKJ09_01258

4. 4-carboxymethylenebut-2-en-4-olide lactonohydrolase, EC 3.1.1.45
   2,5-Dichloro-carboxymethylenebut-2-en-4-olide + H2O -> 2,5-Dichloro-4-oxohex-2-enedioate + H+  (cytosol)
   Genes: llu:AKJ09_01258

5. 2,3,5-trichlorodienelactone lactonohydrolase, EC 3.1.1.45
   2,3,5-Trichlorodienelactone + H2O -> 2,3,5-Trichloromaleylacetate + H+  (cytosol)
   Genes: llu:AKJ09_01258

6. Protoanemonin lactonohydrolase, EC 3.1.1.45
   Protoanemonin + H2O <-> cis-Acetylacrylate + H+  (cytosol)
   Genes: llu:AKJ09_01258

7. Chloroacetic acid halidohydrolase, EC 3.8.1.2, 3.8.1.3
   Chloroacetic acid + H2O <-> H+ + Cl- + Glycolate  (cytosol)
   Genes: bcir:C2I06_20200

8. LINB2-RXN, EC 3.8.1.5
   2,4,5-Trichloro-2,5-cyclohexadiene-1-ol + H2O <-> 2,5-Dichloro-2,5-cyclohexadiene-1,4-diol + H+ + Cl-  (cytosol)
   Genes: dia:Dtpsy_1592

9. 1,3,4,6-Tetrachloro-1,4-cyclohexadiene chlorohydrolase, EC 3.8.1.5
   1,3,4,6-Tetrachloro-1,4-cyclohexadiene + H2O <-> H+ + Cl- + 2,4,5-Trichloro-2,5-cyclohexadiene-1-ol  (cytosol)
   Genes: dia:Dtpsy_1592

10. beta-hexachlorocyclohexane halidohydrolase, EC 3.8.1.5
   beta-BHC + H2O <-> beta-2,3,4,5,6-Pentachlorocyclohexanol + H+ + Cl-  (cytosol)
   Genes: dia:Dtpsy_1592

11. beta-2,3,4,5,6-Pentachlorocyclohexanol halidohydrolase, EC 3.8.1.5
   H2O + beta-2,3,4,5,6-Pentachlorocyclohexanol <-> beta-2,3,5,6-Tetrachloro-1,4-cyclohexanediol + H+ + Cl-  (cytosol)
   Genes: dia:Dtpsy_1592

Subsystem: Chlorocyclohexane and chlorobenzene degradation